Pentose and glucuronate interconversions in Pseudomonas aeruginosa PABL056
Subsystem of AGORA2 Pseudomonas aeruginosa PABL056, a genome-scale metabolic model of Pseudomonas aeruginosa PABL056, version 2.01. It holds 12 reactions and 19 genes.
Reactions are grouped by the subsystem they have in other AGORA2 strains.

- 2,5-Dioxopentanoate + Water + Nicotinamide adenine dinucleotide phosphate <-> 2-Oxoglutarate + 2 proton + Nicotinamide adenine dinucleotide phosphate - reduced in the cytoplasm. 2,5-dioxopentanoate:NADP+ 5-oxidoreductase (EC 1.2.1.3, 1.2.1.26), encoded by B476_RS0101350.
- D-ribulose 5-phosphate(2-) <-> D-Arabinose 5-phosphate in the cytoplasm. arabinose-5-phosphate isomerase (EC 5.3.1.13), encoded by B476_RS0122740.
- L-arabinose <-> L-Ribulose in the cytoplasm. L-arabinose isomerase (EC 5.3.1.4), encoded by B476_RS0102480 or B476_RS0103385 or B476_RS0116450 or B476_RS0113325.
- 2-Dehydro-3-deoxy-D-gluconate + Nicotinamide adenine dinucleotide <-> 2,5-Diketo-3-deoxy-D-gluconate + proton + Nicotinamide adenine dinucleotide - reduced in the cytoplasm. 2-deoxy-D-gluconate 3-dehydrogenase, encoded by B476_RS0113390.
- 2-Dehydro-L-gulonate + proton + Nicotinamide adenine dinucleotide phosphate - reduced <-> L-Idonate + Nicotinamide adenine dinucleotide phosphate in the cytoplasm. 2-dehydro-L-gulonate reductase (NADPH), encoded by WP_003139440.1.
- 2-Deoxy-D-gluconate + Nicotinamide adenine dinucleotide <-> 3-Dehydro-2-deoxy-D-gluconate + proton + Nicotinamide adenine dinucleotide - reduced in the cytoplasm. 2-deoxy-D-gluconate 3-dehydrogenase, encoded by B476_RS0113390.
- D-ribose <-> D-ribulose in the cytoplasm. D ribose aldose ketose isomerase, encoded by B476_RS0118015.
- ATP + D-ribulose 5-phosphate(2-) <-> ADP + proton + D-Ribulose 1,5-bisphosphate in the cytoplasm. ATP:D-ribulose-5-phosphate 1-phosphotransferase (EC 2.7.1.19), encoded by B476_RS0106360.
- L-Ribulose 5-phosphate <-> L-Xylulose 5-phosphate in the cytoplasm. L-ribulose-5-phosphate 3-epimerase, encoded by 1214916.3.6069_38.peg.
- L-Xylulose 1-phosphate -> Dihydroxyacetone phosphate + glycolaldehyde in the cytoplasm. Rhamnulose-1-phosphate aldolase (xylulose-1-phosphate) (EC 4.1.2.19), encoded by B476_RS0119730 or B476_RS0104275.
- Water + 2 Nicotinamide adenine dinucleotide + UDPglucose <-> 3 proton + 2 Nicotinamide adenine dinucleotide - reduced + UDP-D-glucuronate in the cytoplasm. UDPglucoseNAD+ oxidoreductase (EC 1.1.1.22), encoded by WP_019484670.1 or B476_RS0114150 or B476_RS0106205 or WP_003117510.1.
- aldehydo-D-xylose <-> D-xylulose in the cytoplasm. xylose isomerase (EC 5.3.1.5), encoded by B476_RS0130400 or WP_003100194.1.

Genes: B476_RS0101350, B476_RS0122740, B476_RS0102480, B476_RS0103385, B476_RS0116450, B476_RS0113325, B476_RS0113390, WP_003139440.1, B476_RS0118015, B476_RS0106360, 1214916.3.6069_38.peg, B476_RS0119730, B476_RS0104275, WP_019484670.1, B476_RS0114150, B476_RS0106205, WP_003117510.1, B476_RS0130400, WP_003100194.1